# Biosynthesis of nucleotide sugars - Agrobacterium radiobacter
KEGG pathway arai01250
Organism: Agrobacterium radiobacter (Prokaryotes > Bacteria > Alphaproteobacteria > Agrobacterium)
Genes are placed on KEGG's reference pathway by orthology. The organism may not use every step.
Only part of this genome's gene assignments is listed here.
Class: Pathway map

[UDP-MurNAc biosynthesis, Fru-6P => UDP-MurNAc (module M00995, complete in this genome)]
(1) D-Fructose 6-phosphate => D-Glucosamine 6-phosphate. Reaction R00768.
(2) D-Glucosamine 6-phosphate => alpha-D-Glucosamine 1-phosphate. Reaction R02060.
(3) alpha-D-Glucosamine 1-phosphate => N-Acetyl-alpha-D-glucosamine 1-phosphate. Acetyl-CoA + alpha-D-Glucosamine 1-phosphate <=> CoA + N-Acetyl-alpha-D-glucosamine 1-phosphate (R05332, EC 2.3.1.157). Catalysed by bifunctional UDP-N-acetylglucosamine pyrophosphorylase / glucosamine-1-phosphate N-acetyltransferase: glmU (ACN9MK_07315).
(4) N-Acetyl-alpha-D-glucosamine 1-phosphate => UDP-N-acetyl-alpha-D-glucosamine. UTP + N-Acetyl-alpha-D-glucosamine 1-phosphate <=> Diphosphate + UDP-N-acetyl-alpha-D-glucosamine (R00416, EC 2.7.7.23). Catalysed by bifunctional UDP-N-acetylglucosamine pyrophosphorylase / glucosamine-1-phosphate N-acetyltransferase: glmU.
(5) UDP-N-acetyl-alpha-D-glucosamine => UDP-N-acetyl-3-(1-carboxyvinyl)-D-glucosamine. Phosphoenolpyruvate + UDP-N-acetyl-alpha-D-glucosamine <=> UDP-N-acetyl-3-(1-carboxyvinyl)-D-glucosamine + Orthophosphate (R00660, EC 2.5.1.7). Catalysed by UDP-N-acetylglucosamine 1-carboxyvinyltransferase: murA (ACN9MK_00890).
(6) UDP-N-acetyl-3-(1-carboxyvinyl)-D-glucosamine => UDP-N-acetylmuramate. Reaction R03191 or R03192.

[dTDP-L-Rha biosynthesis, Glc-1P => dTDP-L-Rha (module M00793, complete in this genome)]
(1) D-Glucose 1-phosphate => dTDP-glucose. Reaction R02328.
(2) dTDP-glucose => dTDP-4-oxo-6-deoxy-D-glucose. dTDP-glucose <=> dTDP-4-oxo-6-deoxy-D-glucose + H2O (R06513, EC 4.2.1.46). Catalysed by dTDP-glucose 4,6-dehydratase: rfbB (ACN9MK_14965).
(3) dTDP-4-oxo-6-deoxy-D-glucose => dTDP-4-dehydro-beta-L-rhamnose. Reaction R06514.
(4) dTDP-4-dehydro-beta-L-rhamnose => dTDP-L-rhamnose. dTDP-L-rhamnose + NADP+ <=> dTDP-4-dehydro-beta-L-rhamnose + NADPH + H+ (R02777, EC 1.1.1.133). Catalysed by dTDP-4-dehydrorhamnose reductase: rfbD (ACN9MK_14970).

[UDP-Xyl/L-Ara biosynthesis, UDP-Glc => UDP-Xyl => UDP-L-Ala (module M00997, complete in this genome)]
(1) UDP-glucose => UDP-glucuronate. Reaction R00286.
(2) UDP-glucuronate => UDP-D-xylose. UDP-glucuronate <=> UDP-D-xylose + CO2 (R01384, EC 4.1.1.35). Catalysed by UDP-glucuronate decarboxylase: ACN9MK_22320.
(3) UDP-D-xylose <=> UDP-L-arabinose. UDP-L-arabinose <=> UDP-D-xylose (R01473, EC 5.1.3.5). Catalysed by UDP-arabinose 4-epimerase: galE (ACN9MK_22325).

[Further reactions]
- D-Mannose 6-phosphate <=> D-Mannose 1-phosphate (R01818, EC 5.4.2.8). Catalysed by phosphomannomutase: uppO (ACN9MK_10260).
- D-Arabinose 5-phosphate => 3-Deoxy-D-manno-octulosonate 8-phosphate. 3-Deoxy-D-manno-octulosonate 8-phosphate + Orthophosphate <=> Phosphoenolpyruvate + D-Arabinose 5-phosphate + H2O (R03254, EC 2.5.1.55). Catalysed by 2-dehydro-3-deoxyphosphooctonate aldolase (KDO 8-P synthase): kdsA (ACN9MK_05525).
- UDP-glucuronate <=> UDP-D-galacturonate (R01385, EC 5.1.3.6). Catalysed by UDP-glucuronate 4-epimerase: ACN9MK_17440.
- UDP-glucose <=> UDP-alpha-D-galactose (R00291, EC 5.1.3.2). Catalysed by UDP-glucose 4-epimerase: ACN9MK_14985, galE (ACN9MK_17350).
- D-Glucose 1-phosphate => ADP-glucose. ATP + D-Glucose 1-phosphate <=> Diphosphate + ADP-glucose (R00948, EC 2.7.7.27). Catalysed by glucose-1-phosphate adenylyltransferase: glgC (ACN9MK_17790).
- alpha-D-Glucose 6-phosphate <=> D-Fructose 6-phosphate (R13199, EC 5.3.1.9). Catalysed by glucose-6-phosphate isomerase: pgi (ACN9MK_00400).

[Modules complete in this genome]
- dTDP-L-Rha biosynthesis, Glc-1P => dTDP-L-Rha (M00793)
- UDP-GlcNAc biosynthesis, prokaryotes, Fru-6P => UDP-GlcNAc (M00909)
- UDP-MurNAc biosynthesis, Fru-6P => UDP-MurNAc (M00995)
- UDP-Xyl/L-Ara biosynthesis, UDP-Glc => UDP-Xyl => UDP-L-Ala (M00997)
- UDP-GlcA/GalA biosynthesis, UDP-Glc => UDP-GlcA => UDP-GalA (M00999)
- UDP-Galf biosynthesis, UDP-Glc => UDP-Galf (M01004)
- GDP-Man biosynthesis, Fru-6P => GDP-Man (M01000)
